Teichoic acid biosynthesis - Lacticaseibacillus paracasei LOCK919
KEGG pathway lcl00552
Organism: Lacticaseibacillus paracasei LOCK919 (Prokaryotes > Bacteria > Bacilli > Lacticaseibacillus)
Genes are placed on KEGG's reference pathway by orthology. The organism may not use every step.
Class: Metabolism > Glycan biosynthesis and metabolism

Teichoic acids (TAs) are a class of cell surface glycopolymers found in the cell wall of Gram-positive bacteria. They are anionic polymers consisting of glycerol phosphate (GroP) or ribitol phosphate (RboP) repeat units linked by phosphodiester bonds. There are two types of teichoic acids: wall teichoic acid (WTA), which is attached to peptidoglycan by a disaccharide linkage unit, and lipoteichoic acid (LTA), which is attached to the plasma membrane by the Glc-DAG anchor. The repat units of both WTA and LTA may further be modified by glycosyl residues and/or D-alanine esters, generating structural variations.

## Reactions
* di-trans,poly-cis-Undecaprenyl diphosphate => di-trans,poly-cis-Undecaprenyl phosphate. di-trans,poly-cis-Undecaprenyl diphosphate + H2O <=> di-trans,poly-cis-Undecaprenyl phosphate + Orthophosphate (R05627, EC 3.6.1.27). Catalysed by undecaprenyl-diphosphatase: LOCK919_1051; undecaprenyl-diphosphatase: LOCK919_0985.
* D-Alanine + (DAG)1 (Glc)2 (GlcNAc)1 (Gro)2 (*)1 (P)2 => (Ala)1 (DAG)1 (Glc)2 (GlcNAc)1 (Gro)2 (*)1 (P)2. ATP + D-Alanine + G13185 <=> AMP + Diphosphate + G13186 (R12812, EC 6.1.1.13). Catalysed by D-alanine--poly(phosphoribitol) ligase subunit 1: LOCK919_0895; membrane protein involved in D-alanine export: LOCK919_0896; D-alanine transfer protein: LOCK919_0898; D-alanine--poly(phosphoribitol) ligase subunit 2: LOCK919_0897.
* D-Alanine + (DAG)1 (Gal)2 (Glc)1 (Gro)2 (*)1 (P)2 => (Ala)1 (DAG)1 (Gal)2 (Glc)1 (Gro)2 (*)1 (P)2. ATP + D-Alanine + G13192 <=> AMP + Diphosphate + G13193 (R12904, EC 6.1.1.13). Catalysed by D-alanine--poly(phosphoribitol) ligase subunit 1: LOCK919_0895; membrane protein involved in D-alanine export: LOCK919_0896; D-alanine transfer protein: LOCK919_0898; D-alanine--poly(phosphoribitol) ligase subunit 2: LOCK919_0897.
* PolyGroP-WTA + UDP-D-glucose => alpha-Glycosylated WTA. n UDP-D-glucose + PolyGroP-WTA <=> n UDP + alpha-Glycosylated WTA (R12862, EC 2.4.1.52). Catalysed by poly(glycerol-phosphate) alpha-glucosyltransferase: LOCK919_1036, LOCK919_1037.
* D-Alanine + alpha-Glycosylated WTA => (Ala)1 (Glc)1 (GlcNAc)1 (Gro)2 (ManNAc)1 (*)1 (P)2 (PP-Und)1. ATP + D-Alanine + alpha-Glycosylated WTA <=> AMP + Diphosphate + G13180 (R12863, EC 6.1.1.13). Catalysed by D-alanine--poly(phosphoribitol) ligase subunit 1: LOCK919_0895; membrane protein involved in D-alanine export: LOCK919_0896; D-alanine transfer protein: LOCK919_0898; D-alanine--poly(phosphoribitol) ligase subunit 2: LOCK919_0897.
* D-Alanine + beta-Glycosylated WTA => (Ala)1 (Glc)1 (GlcNAc)1 (Gro)1 (ManNAc)1 (Rib-ol)2 (*)1 (P)3 (PP-Und)1. ATP + D-Alanine + beta-Glycosylated WTA <=> AMP + Diphosphate + G13171 (R12867, EC 6.1.1.13). Catalysed by D-alanine--poly(phosphoribitol) ligase subunit 1: LOCK919_0895; membrane protein involved in D-alanine export: LOCK919_0896; D-alanine transfer protein: LOCK919_0898; D-alanine--poly(phosphoribitol) ligase subunit 2: LOCK919_0897.
* D-Alanine + alpha-O-GlcNAcylated WTA => (Ala)1 (GlcNAc)2 (Gro)2 (ManNAc)1 (Rib-ol)1 (*)1 (P)3 (PP-Und)1. ATP + D-Alanine + alpha-O-GlcNAcylated WTA <=> AMP + Diphosphate + G13175 (R12871, EC 6.1.1.13). Catalysed by D-alanine--poly(phosphoribitol) ligase subunit 1: LOCK919_0895; membrane protein involved in D-alanine export: LOCK919_0896; D-alanine transfer protein: LOCK919_0898; D-alanine--poly(phosphoribitol) ligase subunit 2: LOCK919_0897.
* D-Alanine + beta-O-GlcNAcylated WTA => (Ala)1 (GlcNAc)2 (Gro)2 (ManNAc)1 (Rib-ol)1 (*)1 (P)3 (PP-Und)1. ATP + D-Alanine + beta-O-GlcNAcylated WTA <=> AMP + Diphosphate + G13177 (R12873, EC 6.1.1.13). Catalysed by D-alanine--poly(phosphoribitol) ligase subunit 1: LOCK919_0895; membrane protein involved in D-alanine export: LOCK919_0896; D-alanine transfer protein: LOCK919_0898; D-alanine--poly(phosphoribitol) ligase subunit 2: LOCK919_0897.
* D-Alanine + (GlcNAc)2 (Gro)2 (ManNAc)1 (Rib-ol)1 (*)1 (P)3 (PP-Und)1 => (Ala)1 (GlcNAc)2 (Gro)2 (ManNAc)1 (Rib-ol)1 (*)1 (P)3 (PP-Und)1. ATP + D-Alanine + G13178 <=> AMP + Diphosphate + G13179 (R12875, EC 6.1.1.13). Catalysed by D-alanine--poly(phosphoribitol) ligase subunit 1: LOCK919_0895; membrane protein involved in D-alanine export: LOCK919_0896; D-alanine transfer protein: LOCK919_0898; D-alanine--poly(phosphoribitol) ligase subunit 2: LOCK919_0897.
* Phosphatidylglycerol + Glc2-DAG => GroP-Glc2DAG. Phosphatidylglycerol + Glc2-DAG <=> 1,2-Diacyl-sn-glycerol + GroP-Glc2DAG (R12900, EC 2.7.8.20). Catalysed by lipoteichoic acid synthase: LOCK919_0970, LOCK919_1281.
* Phosphatidylglycerol + GroP-Glc2DAG => Polyglycerolphosphate lipoteichoic acid. n Phosphatidylglycerol + GroP-Glc2DAG <=> n 1,2-Diacyl-sn-glycerol + Polyglycerolphosphate lipoteichoic acid (R12901). Catalysed by lipoteichoic acid synthase: LOCK919_0970, LOCK919_1281.
* UDP-D-glucose + 1,2-Diacyl-sn-glycerol => alpha-Glc-DAG. UDP-D-glucose + 1,2-Diacyl-sn-glycerol <=> UDP + alpha-Glc-DAG (R12902, EC 2.4.1.337). Catalysed by 1,2-diacylglycerol 3-alpha-glucosyltransferase: LOCK919_0963.
* UDP-D-galactose + alpha-Glc-DAG => GalGlc-DAG. UDP-D-galactose + alpha-Glc-DAG <=> UDP + GalGlc-DAG (R12903, EC 2.4.1.-). Catalysed by 1,2-diacylglycerol-3-alpha-glucose alpha-1,2-galactosyltransferase: LOCK919_0964.
* Phosphatidylglycerol + GroP-Gal-Glc-DAG => Polyglycerolphosphate lipoteichoic acid. n Phosphatidylglycerol + GroP-Gal-Glc-DAG <=> n 1,2-Diacyl-sn-glycerol + Polyglycerolphosphate lipoteichoic acid (R12813). Catalysed by lipoteichoic acid synthase: LOCK919_0970, LOCK919_1281.

## Other genes on the map
* LOCK919_0264: Cell envelope-associated transcriptional attenuator LytR-CpsA-Psr [K01005; EC 2.7.8.-]
* LOCK919_2421: Cell envelope-associated transcriptional attenuator LytR-CpsA-Psr [K01005; EC 2.7.8.-]
* LOCK919_2216: Cell envelope-associated transcriptional attenuator LytR-CpsA-Psr [K01005; EC 2.7.8.-]
